Cardiolipin Biosynthesis CL(i-14:0/i-16:0/i-21:0/i-13:0) (SMP0063232, PW064191)

Organism: Homo sapiens
Category: Disease

Description:
Cardiolipin (CL) is an important component of the inner mitochondrial membrane where it constitutes about 20% of the total lipid composition. It is essential for the optimal function of numerous enzymes that are involved in mitochondrial energy metabolism. (Wikipedia) Cardiolipin biosynthesis occurs mainly in the mitochondria, but there also exists an alternative synthesis route for CDP-diacylglycerol that takes place in the endoplasmic reticulum. This second route may supplement this pathway. All membrane-localized enzymes are coloured dark green in the image. First, dihydroxyacetone phosphate (or glycerone phosphate) from glycolysis is used by the cytosolic enzyme glycerol-3-phosphate dehydrogenase [NAD(+)] to synthesize sn-glycerol 3-phosphate. Second, the mitochondrial outer membrane enzyme glycerol-3-phosphate acyltransferase esterifies an acyl-group to the sn-1 position of sn-glycerol 3-phosphate to form 1-acyl-sn-glycerol 3-phosphate (lysophosphatidic acid or LPA). Third, the enzyme 1-acyl-sn-glycerol-3-phosphate acyltransferase converts LPA into phosphatidic acid (PA or 1,2-diacyl-sn-glycerol 3-phosphate) by esterifying an acyl-group to the sn-2 position of the glycerol backbone. PA is then transferred to the inner mitochondrial membrane to continue cardiolipin synthesis. Fourth, magnesium-dependent phosphatidate cytidylyltransferase catalyzes the conversion of PA into CDP-diacylglycerol. Fifth, CDP-diacylglycerol--glycerol-3-phosphate 3-phosphatidyltransferase synthesizes phosphatidylglycerophosphate (PGP). Sixth, phosphatidylglycerophosphatase and protein-tyrosine phosphatase dephosphorylates PGP to form phosphatidylglycerol (PG). Last, cardiolipin synthase catalyzes the synthesis of cardiolipin by transferring a phosphatidyl group from a second CDP-diacylglycerol to PG. It requires a divalent metal cation cofactor. Newly synthesized cardiolipins undergo remodeling, a process carried out by the enzyme tafazzin. A mutated tafazzin gene disrupts this post-synthetic remodeling and causes Barth syndrome (BTHS), an X-linked human disease (PMID: 16973164). BTHS patients seem to lack acyl specificity and consequently, many potential cardiolipin species can exist (PMID: 16226238).

Reactions and transport:
1. NADH + Dihydroxyacetone phosphate + Hydrogen Ion => NAD + Glycerol 3-phosphate; catalyst: Glycerol-3-phosphate dehydrogenase [NAD(+)], cytoplasmic (GPD1)
2. Isotetradecanoyl-CoA + Glycerol 3-phosphate => Coenzyme A + LPA(i-14:0/0:0); catalyst: Glycerol-3-phosphate acyltransferase 1, mitochondrial (GPAM)
3. LPA(i-14:0/0:0) + Isohexadecanoyl-CoA => Coenzyme A + PA(i-14:0/i-16:0); catalyst: 1-acyl-sn-glycerol-3-phosphate acyltransferase epsilon (AGPAT5)
4. Cytidine triphosphate + PA(i-14:0/i-16:0) => CDP-DG(i-14:0/i-16:0) + Pyrophosphate; catalyst: Phosphatidate cytidylyltransferase 2 (CDS2); EC 2.7.7.41
5. CDP-DG(i-14:0/i-16:0) + Glycerol 3-phosphate => Cytidine monophosphate + PGP(i-14:0/i-16:0); catalyst: CDP-diacylglycerol--glycerol-3-phosphate 3-phosphatidyltransferase, mitochondrial (PGS1); EC 2.7.8.5
6. Water + PGP(i-14:0/i-16:0) => PG(i-14:0/i-16:0) + Phosphate; catalyst: Phosphatidylglycerophosphatase and protein-tyrosine phosphatase 1 (PTPMT1)
7. PG(i-14:0/i-16:0) + CDP-DG(i-21:0/i-13:0) => Cytidine monophosphate + CL(i-14:0/i-16:0/i-21:0/i-13:0); catalyst: Cardiolipin synthase (CRLS1)

Linked pathways:
Glycolysis via Dihydroxyacetone phosphate

Proteins:
Phosphatidate cytidylyltransferase 2 (CDS2, O95674); Cardiolipin synthase (CRLS1, Q9UJA2); CDP-diacylglycerol--glycerol-3-phosphate 3-phosphatidyltransferase, mitochondrial (PGS1, Q32NB8); Glycerol-3-phosphate acyltransferase 1, mitochondrial (GPAM, Q9HCL2); Glycerol-3-phosphate dehydrogenase [NAD(+)], cytoplasmic (GPD1, P21695); Phosphatidylglycerophosphatase and protein-tyrosine phosphatase 1 (PTPMT1, Q8WUK0); 1-acyl-sn-glycerol-3-phosphate acyltransferase epsilon (AGPAT5, Q9NUQ2)

Metabolites:
CDP-DG(i-14:0/i-16:0); CDP-DG(i-21:0/i-13:0); CL(i-14:0/i-16:0/i-21:0/i-13:0); Coenzyme A; Cytidine monophosphate; Cytidine triphosphate; Dihydroxyacetone phosphate; Glycerol 3-phosphate; Hydrogen Ion; Isohexadecanoyl-CoA; Isotetradecanoyl-CoA; LPA(i-14:0/0:0); NAD; NADH; PA(i-14:0/i-16:0); PG(i-14:0/i-16:0); PGP(i-14:0/i-16:0); Phosphate; Pyrophosphate; Water

References:
PMID 16678169, PMID 21173190, PMID 22409430, PMID 18238778, PMID 16460752, PMID 24549054, PMID 7772607, PMID 14702039, PMID 17974005